One subsystem of SGB_021 (petemeng/metagenomics-best-practices), a genome-scale metabolic model of an organism or community that the file does not name: 5 reactions and 6 genes.

reaction | equation | compartment | EC | gene rule | PMID
1-Deoxy-D-xylulose-5-phosphate pyruvate-lyase (carboxylating) | H+ + Pyruvate + Glyceraldehyde3-phosphate → CO2 + 1-deoxy-D-xylulose5-phosphate | cytosol | 2.2.1.7 | SGB_021__k141_7637_5 | -
thiazole synthase | 1-deoxy-D-xylulose5-phosphate + C-terminal Gly-NH-CH(2)-C(O)SH residue + Iminoglycine → 2 H2O + C-terminal Gly-Gly residue + (2R,5Z)-4-methyl-5-[2-(phosphonatooxy)ethylidene]-2,5-dihydro-1,3-thiazole-2-carboxylate | cytosol | 2.8.1.10 | SGB_021__k141_18233_8 | -
ATP:[ThiS] adenylyltransferase | ATP + C-terminal Gly-Gly residue → PPi + Adenylated-ThiS-Proteins | cytosol | 2.7.7.73 | SGB_021__k141_33698_4 | -
RXN-9788 | 2 Reducedferredoxin + a ThiI persulfide + Adenylated-ThiS-Proteins → AMP + 2 Oxidizedferredoxin + a [ThiI sulfur-carrier protein]-L-cysteine + C-terminal Gly-NH-CH(2)-C(O)SH residue | cytosol | 2.8.1.7 | SGB_021__k141_28735_15 or SGB_021__k141_32615_23 or SGB_021__k141_41430_6 | -
RXN-9787 | L-Cysteine + a [ThiI sulfur-carrier protein]-L-cysteine → L-Alanine + a ThiI persulfide | cytosol | 2.8.1.7 | SGB_021__k141_28735_15 or SGB_021__k141_32615_23 or SGB_021__k141_41430_6 | -

Subsystem: thiazole component of thiamine diphosphate biosynthesis I